1262876.0 (lanl/friendlyNets): Pyrimidine metabolism
Organism: Eggerthella sp. CAG:298
36 reactions and 25 genes.
The model file names no subsystems; reactions are grouped by the subsystem or pathway that their identifiers have in BiGG, VMH, KEGG or MetaCyc, so a group may be only a fragment of its pathway.

1. ATP:CMP phosphotransferase, EC 2.7.4.14, 2.7.4.25
   ATP + CMP + H+ <-> ADP + CDP  (cytosol)
   Genes: CDD60190.1

2. ATP:CDP phosphotransferase, EC 2.7.4.6
   ATP + CDP <-> ADP + CTP  (cytosol)
   Genes: CDD59693.1

3. 2'-Deoxyuridine 5'-triphosphate:oxydized-thioredoxin 2'-oxidoreductase, EC 1.17.4.2
   trdrd + CTP -> trdox + H2O + dCTP  (cytosol)
   Genes: CDD60052.1

4. ATP:dCDP phosphotransferase, EC 2.7.4.6
   dCDP + ATP <-> dCTP + ADP  (cytosol)
   Genes: CDD59693.1

5. NADPH:oxidized-thioredoxin oxidoreductase, EC 1.6.4.5, 1.8.1.9
   NADPH + H+ + trdox <-> NADP + trdrd  (cytosol)
   Genes: CDD60126.1

6. 2'-Deoxyuridine 5'-triphosphate:oxydized-thioredoxin 2'-oxidoreductase, EC 1.17.4.2
   UTP + trdrd -> H2O + dUTP + trdox  (cytosol)
   Genes: CDD60052.1

7. ATP:dUDP phosphotransferase, EC 2.7.4.6
   dUDP + ATP <-> dUTP + ADP  (cytosol)
   Genes: CDD59693.1

8. dUTP nucleotidohydrolase, EC 3.6.1.19, 3.6.1.23
   H2O + dUTP -> PPi + 2 H+ + dUMP  (cytosol)
   Genes: CDD60318.1

9. ATP:dUMP phosphotransferase, EC 2.7.4.4, 2.7.4.9
   ATP + H+ + dUMP <-> ADP + dUDP  (cytosol)
   Genes: CDD58626.1

10. 2'-Deoxyuridine 5'-monophosphate phosphohydrolase, EC 3.1.3.5
   H2O + dUMP -> Deoxyuridine + Phosphate  (cytosol)
   Genes: CDD60302.1 or CDD60223.1

11. deoxyuridine:orthophosphate 2-deoxy-D-ribosyltransferase, EC 2.4.2.1, 2.4.2.23, 2.4.2.3
   Phosphate + Deoxyuridine <-> Uracil + deoxyribose-1-phosphate  (cytosol)
   Genes: CDD60285.1

12. UMP:diphosphate phospho-alpha-D-ribosyltransferase, EC 2.4.2.9
   Uracil + PRPP -> PPi + H+ + UMP  (cytosol)
   Genes: CDD59411.1 and CDD60530.1

13. Uridine 5'-monophosphate phosphohydrolase, EC 3.1.3.5
   H2O + UMP -> Uridine + Phosphate  (cytosol)
   Genes: CDD60302.1 or CDD60223.1

14. Uridine ribohydrolase, EC 3.2.2.3, 3.2.2.8
   H2O + Uridine <-> Uracil + D-Ribose  (cytosol)
   Genes: CDD57956.1

15. Cytidine ribohydrolase, EC 3.2.2.3, 3.2.2.8
   H2O + Cytidine <-> Cytosine + D-Ribose  (cytosol)
   Genes: CDD57956.1

16. ATP:UMP phosphotransferase, EC 2.7.4.14, 2.7.4.22, 2.7.4.4
   ATP + H+ + UMP <-> ADP + UDP  (cytosol)
   Genes: CDD59847.1

17. 5,10-Methylenetetrahydrofolate:dUMP C-methyltransferase, EC 2.1.1.45
   5-10-Methylenetetrahydrofolate + dUMP -> dTMP + Dihydrofolate  (cytosol)

18. Thymidylate 5'-phosphohydrolase, EC 3.1.3.35, 3.1.3.5
   dTMP + H2O -> Thymidine + Phosphate  (cytosol)
   Genes: CDD60302.1 or CDD60223.1

19. ATP:dTMP phosphotransferase, EC 2.7.4.12, 2.7.4.13, 2.7.4.9
   ATP + H+ + dTMP <-> ADP + dTDP  (cytosol)
   Genes: CDD58626.1

20. ATP:dTDP phosphotransferase, EC 2.7.4.6
   ATP + dTDP <-> ADP + TTP  (cytosol)
   Genes: CDD59693.1

21. CTP diphosphohydrolase (diphosphate-forming), EC 3.6.1.-, 3.6.1.65, 3.6.1.8
   H2O + CTP -> PPi + CMP + 2 H+  (cytosol)
   Genes: CDD57704.1

22. ATP:2'-deoxy-5-hydroxymethylcytidine-5'-diphosphate phosphotransferase, EC 2.7.4.6
   2'-Deoxy-5-hydroxymethylcytidine-5'-diphosphate + ATP -> 2'-Deoxy-5-hydroxymethylcytidine-5'-triphosphate + ADP  (cytosol)
   Genes: CDD59693.1

23. ATP:dCMP phosphotransferase, EC 2.7.4.14, 2.7.4.25
   dCMP + ATP + H+ <-> ADP + dCDP  (cytosol)
   Genes: CDD60190.1

24. 2'-Deoxycytidine 5'-monophosphate phosphohydrolase, EC 3.1.3.-, 3.1.3.5
   H2O + dCMP -> Deoxycytidine + Phosphate  (cytosol)
   Genes: CDD60302.1 or CDD60223.1

25. dCMP aminohydrolase, EC 3.5.4.12
   H2O + H+ + dCMP -> dUMP + NH3  (cytosol)
   Genes: CDD60531.1

26. (S)-Dihydroorotate amidohydrolase, EC 3.5.2.3
   S-Dihydroorotate + H2O <-> N-Carbamoyl-L-aspartate + H+  (cytosol)
   Genes: CDD59409.1

27. Cytidine-5'-monophosphate phosphohydrolase, EC 3.1.3.5, 3.1.3.91
   H2O + CMP -> Cytidine + Phosphate  (cytosol)
   Genes: CDD60302.1 or CDD60223.1

28. hydrogen-carbonate:L-glutamine amido-ligase (ADP-forming, carbamate-phosphorylating), EC 6.3.5.5
   H2O + 2 ATP + L-Glutamine + H2CO3 -> 2 ADP + Phosphate + L-Glutamate + 2 H+ + Carbamoylphosphate  (cytosol)
   Genes: (CDD58186.1 or CDD58452.1) and CDD58450.1

29. Carbamoyl-phosphate:L-aspartate carbamoyltransferase, EC 2.1.3.2
   L-Aspartate + Carbamoylphosphate -> Phosphate + H+ + N-Carbamoyl-L-aspartate  (cytosol)
   Genes: CDD59410.1

30. (S)-dihydroorotate:NAD+ oxidoreductase, EC 1.3.1.14, 1.3.3.2
   NAD + S-Dihydroorotate <-> NADH + H+ + Orotate  (cytosol)
   Genes: CDD59408.1 or CDD59407.1

31. Orotidine-5'-phosphate:diphosphate phospho-alpha-D-ribosyl-transferase, EC 2.4.2.10
   Orotate + PRPP -> PPi + H+ + Orotidylic acid  (cytosol)
   Genes: CDD57689.1

32. orotidine-5'-phosphate carboxy-lyase (UMP-forming), EC 4.1.1.23
   Orotidylic acid + H+ -> UMP + CO2  (cytosol)
   Genes: CDD59406.1

33. ATP:UDP phosphotransferase, EC 2.7.4.6
   ATP + UDP <-> ADP + UTP  (cytosol)
   Genes: CDD59693.1

34. Uridine triphosphate pyrophosphohydrolase, EC 3.6.1.19, 3.6.1.8
   H2O + UTP -> PPi + 2 H+ + UMP  (cytosol)
   Genes: CDD57704.1

35. UTP:L-glutamine amido-ligase (ADP-forming), EC 6.3.4.2
   H2O + ATP + L-Glutamine + UTP -> ADP + Phosphate + L-Glutamate + CTP + 2 H+  (cytosol)
   Genes: CDD58809.1

36. UTP:ammonia ligase(ADP-forming), EC 6.3.4.2
   ATP + NH3 + UTP -> ADP + Phosphate + CTP + 2 H+  (cytosol)
   Genes: CDD58809.1

Genes: CDD60190.1, CDD59693.1, CDD60302.1, CDD60223.1, CDD60052.1, CDD59406.1, CDD60531.1, CDD57689.1, CDD59409.1, CDD57704.1, CDD59411.1, CDD60530.1, CDD57956.1, CDD58809.1, CDD59410.1, CDD58186.1, CDD58452.1, CDD58450.1, CDD59408.1, CDD59407.1, CDD58626.1, CDD59847.1, CDD60285.1, CDD60318.1, CDD60126.1